Fatty acid biosynthesis in Escherichia coli MP021552 11
Subsystem of AGORA2 Escherichia coli MP021552 11, a genome-scale metabolic model of Escherichia coli MP021552 11, version 2.01. It holds 3 reactions and 2 genes.

- 3-Hydroxy-OPC4-CoA + NAD+ <=> 3-Oxo-OPC4-CoA + H+ + NADH in the cytosol. 3-Hydroxy-OPC4-CoA :NAD+ Oxidoreductase, encoded by ECMP02155211_RS15455 or ECMP02155211_RS22680.
- 3-Hydroxy-OPC6-CoA + NAD+ <=> 3-Oxo-OPC6-CoA + H+ + NADH in the cytosol. 3-Hydroxy-OPC6-CoA:NAD+ Oxidoreductase, encoded by ECMP02155211_RS22680 or ECMP02155211_RS15455.
- 3-Hydroxy-OPC8-CoA + NAD+ <=> 3-Oxo-OPC8-CoA + H+ + NADH in the cytosol. 3-Hydroxy-OPC8-CoA:NAD+ Oxidoreductase, encoded by ECMP02155211_RS22680 or ECMP02155211_RS15455.